Valine, leucine and isoleucine degradation in Streptococcus sp. HSISS3
Subsystem of 1316412.3 (emmamglass/PATHGENN), a genome-scale metabolic model of Streptococcus sp. HSISS3. It holds 13 reactions and 7 genes.
The model file names no subsystems; reactions are grouped by the subsystem or pathway that their identifiers have in BiGG, VMH, KEGG or MetaCyc, so a group may be only a fragment of its pathway.
Identifiers like ppj:RK21_01261 are KEGG genes, often of other species, which seem to stand in for this genome's matching genes.

- Isovaleryl-CoA + FAD <=> Dimethylacryloyl-CoA + FADH2 in the cytosol. Isovaleryl-Coa Dehydrogenase (EC 1.3.8.4, 1.3.99.10, 1.3.99.3), encoded by ppj:RK21_01261.
- H2O + Dimethylacryloyl-CoA <=> 3-Hydroxyisovaleryl-CoA in the cytosol. Enoyl-Coa Hydratase, 3-Hydroxyisovaleryl-Coa Forming (EC 4.2.1.17), encoded by dex:HWD60_13890.
- 2-Oxoglutarate + L-Valine <=> L-Glutamate + 3-Methyl-2-oxobutanoate in the cytosol. Valine Transaminase (EC 2.6.1.42, 2.6.1.6), encoded by stf:Ssal_01567.
- L-Isoleucine + 2-Oxoglutarate <=> L-Glutamate + 3MOP in the cytosol. Isoleucine Transaminase (EC 2.6.1.42), encoded by stf:Ssal_01567.
- L-Leucine + 2-Oxoglutarate <=> 4MOP + L-Glutamate in the cytosol. BRANCHED-CHAINAMINOTRANSFERLEU-RXN (EC 2.6.1.42, 2.6.1.6, 2.6.1.67), encoded by stf:Ssal_01567.
- TPP + H+ + 4MOP <=> 3-Methyl-1-hydroxybutyl-TPP + CO2 in the cytosol. 3-methyl-2-oxobutanoate dehydrogenase, 4-Methyl-2-oxopentanoate transforming (EC 1.2.4.4), encoded by sfc:Spiaf_2502 or sta:STHERM_c19760.
- TPP + H+ + 3MOP <=> 2-Methyl-1-hydroxybutyl-TPP + CO2 in the cytosol. 3-methyl-2-oxobutanoate dehydrogenase, 3-Methyl-2-oxopentanoate transforming (EC 1.2.4.4), encoded by sfc:Spiaf_2502 or sta:STHERM_c19760.
- TPP + H+ + 3-Methyl-2-oxobutanoate <=> CO2 + 2-Methyl-1-hydroxypropyl-TPP in the cytosol. 3-methyl-2-oxobutanoate dehydrogenase (EC 1.2.4.4), encoded by sfc:Spiaf_2502 or sta:STHERM_c19760.
- 2-Methyl-1-hydroxypropyl-TPP + Lipoamide <=> TPP + S-(2-Methylpropionyl)-dihydrolipoamide in the cytosol. 3-methyl-2-oxobutanoate dehydrogenase, 2-Methyl-1-hydroxypropyl-ThPP transforming (EC 1.2.4.4), encoded by sfc:Spiaf_2502 or sta:STHERM_c19760.
- Methacrylyl-CoA + H2O <=> (S)-3-Hydroxyisobutyryl-CoA in the cytosol. (S)-3-Hydroxyisobutyryl-CoA hydro-lyase (EC 4.2.1.17), encoded by dex:HWD60_13890.
- 2-methyl-3-hydroxy-butyryl-CoA <=> Tiglyl-CoA + H2O in the cytosol. Unsaturated Acyl-Coa Hydratase (EC 4.2.1.17), encoded by dex:HWD60_13890.
- L-methylmalonyl-CoA <=> Succinyl-CoA in the cytosol. (R)-Methylmalonyl-Coa Coa-Carbonylmutase (EC 5.4.99.2), encoded by lis:LIL_20263.
- 2-Methylacetoacetyl-CoA + CoA <=> Acetyl-CoA + Propionyl-CoA in the cytosol. Acetyl-Coa C-Acyltransferase (EC 2.3.1.16, 2.3.1.9), encoded by msd:MYSTI_05634.

Genes: ppj:RK21_01261, stf:Ssal_01567, dex:HWD60_13890, sfc:Spiaf_2502, sta:STHERM_c19760, lis:LIL_20263, msd:MYSTI_05634